Riboflavin metabolism in an organism or community that the file does not name
Subsystem of Model Exported from COBRA Toolbox (emilpaulitz/PCM), a genome-scale metabolic model of an organism or community that the file does not name. It holds 16 reactions and 5 genes.

- NADP+ + FADH2 + 0.447799 prot_standard -> NADPH + FAD; Flavin adenine dinucleotide + H+, proton in the chloroplast. FADH2:NADP+ oxidoreductase (reversible) (EC 1.5.1.30, 1.5.1.45), no gene assigned. Added for modeling purpose. Some way of activating FAD must be present
- H2O, water + FAD; Flavin adenine dinucleotide + 3.06131e-06 prot_G00507 -> Adenosine 5-monophosphate + FMN; Riboflavin-5-phosphate + 2 H+, proton in the chloroplast. FAD nucleotidohydrolase; 3.6.1.18, encoded by ATTsu_0_2G41190.
- Adenosine 5-triphosphate + FMN; Riboflavin-5-phosphate + H+, proton + 0.447799 prot_standard -> Diphosphate, Pyrophosphate + FAD; Flavin adenine dinucleotide in the chloroplast. FAD synthase; 2.7.7.2, no gene assigned.
- NADPH + FAD; Flavin adenine dinucleotide + H+, proton + 0.447799 prot_standard -> NADP+ + FADH2 in the chloroplast. FADH2:NADP+ oxidoreductase (EC 1.5.1.30, 1.5.1.45), no gene assigned. Added for modeling purpose. Some way of activating FAD must be present
- 2 Orthophosphate + Formate + H+, proton + 2,5-Diamino-6-(5-phospho-D-ribosylamino)pyrimidin-4(3H)-one + 0.0316512 prot_G01299 -> 4 H2O, water + Guanosine triphosphate in the chloroplast. GTP 7,8-8,9-dihydrolase (diphosphate-forming) (reversible) (EC 3.5.4.25), encoded by ATTsu_0_5G62990.
- 4 H2O, water + Guanosine triphosphate + 0.0316512 prot_G01299 -> 2 Orthophosphate + Formate + H+, proton + 2,5-Diamino-6-(5-phospho-D-ribosylamino)pyrimidin-4(3H)-one in the chloroplast. GTP 7,8-8,9-dihydrolase (diphosphate-forming) (EC 3.5.4.25), encoded by ATTsu_0_5G62990.
- Adenosine 5-triphosphate + H+, proton + Riboflavin + 0.447799 prot_standard -> Adenosine 5-diphosphate + FMN; Riboflavin-5-phosphate in the chloroplast. riboflavin kinase; 2.7.1.26, no gene assigned.
- NADPH + H+, proton + 5-Amino-6-(5'-phosphoribosylamino)uracil + 1.67493 prot_G01154 -> NADP+ + 5-Amino-6-(5'-phospho-D-ribitylamino)uracil in the chloroplast. aminodioxyphosphoribosylaminopyrimidine reductase; 1.1.1.193, encoded by ATTsu_0_4G28170.
- H2O, water + 5-Amino-6-(5'-phospho-D-ribitylamino)uracil + 3.52163 prot_G01123 -> Orthophosphate + 2 H+, proton + 5-Amino-6-(1-D-ribitylamino)uracil in the chloroplast. 5-amino-6-(5-phospho-D-ribitylamino)uracil phosphohydrolase (EC 3.1.3.104), encoded by ATTsu_0_4G18850.
- H2O, water + H+, proton + 2,5-Diamino-6-(5-phospho-D-ribosylamino)pyrimidin-4(3H)-one + 2.45614 prot_G01154 -> 5-Amino-6-(5'-phosphoribosylamino)uracil + Ammonia in the chloroplast. diaminohydroxyphosphoribosylaminopyrimidine deaminase; 3.5.4.26, encoded by ATTsu_0_4G28170.
- 2 H2O, water + Orthophosphate + 2 H+, proton + 6,7-Dimethyl-8-(D-ribityl)lumazine + 0.447799 prot_standard -> 5-Amino-6-(1-D-ribitylamino)uracil + L-3,4-Dihydroxybutan-2-one 4-phosphate in the chloroplast. lumazine synthase; 2.5.1.78 (reversible), no gene assigned.
- 5-Amino-6-(1-D-ribitylamino)uracil + L-3,4-Dihydroxybutan-2-one 4-phosphate + 0.447799 prot_standard -> 2 H2O, water + Orthophosphate + 2 H+, proton + 6,7-Dimethyl-8-(D-ribityl)lumazine in the chloroplast. lumazine synthase; 2.5.1.78, no gene assigned.
- Orthophosphate + 2 H+, proton + 5-Amino-6-(1-D-ribitylamino)uracil + 3.52163 prot_G01123 -> H2O, water + 5-Amino-6-(5'-phospho-D-ribitylamino)uracil in the chloroplast. 5-amino-6-(5-phospho-D-ribitylamino)uracil phosphohydrolase (reversible) (EC 3.1.3.104), encoded by ATTsu_0_4G18850.
- H+, proton + Ribulose 5-phosphate + 1.95333 prot_G01299 -> Formate + L-3,4-Dihydroxybutan-2-one 4-phosphate in the chloroplast. D-ribulose 5-phosphate formate-lyase (L-3,4-dihydroxybutan-2-one 4-phosphate-forming) (EC 4.1.99.12), encoded by ATTsu_0_5G62990.
- 2 6,7-Dimethyl-8-(D-ribityl)lumazine + 249.794 prot_G00479 -> Riboflavin + 5-Amino-6-(1-D-ribitylamino)uracil in the chloroplast. riboflavin synthase; 2.5.1.9, encoded by ATTsu_0_2G20550.
- Riboflavin [chloroplast] -> Riboflavin [cytosol]. riboflavin transporter, no gene assigned. Riboflavin produced in chloroplasts and metabolized in plastid, cytosol, mitochondrion according to Sandoval et al 2008 ( 10.1074/jbc.M803416200 )